AGORA2 Candidatus Pelagibacter sp IMCC9063: Glycerophospholipid metabolism
Organism: Candidatus Pelagibacter sp IMCC9063
102 reactions and 8 genes.

1. 14-methyl-hexa-decanoyl-ACP[acyl-carrier-protein] transferase (AIHPDCOATA), EC 2.3.1.180
   14-methyl-hexa-decanoyl-ACP + Coenzyme A ⇌ acyl carrier protein + fa12coa,Anteiso-C17:0 CoA Anteisoheptadecanoyl-CoA  (cytosol)

2. 2-methylbutanoyl-CoA[acyl-carrier-protein] transferase (2MBCOATA), EC 2.3.1.180
   2-methylbutanoyl-CoA(4-) + acyl carrier protein ⇌ 2-methylbutanoyl-ACP,2-methylbutyryl-ACP + Coenzyme A  (cytosol)

3. 15-methyl-hexa-decanoyl-ACP[acyl-carrier-protein] transferase (IHPDCOATA), EC 2.3.1.180
   15-methyl-hexa-decanoyl-ACP + Coenzyme A ⇌ acyl carrier protein + fa11coa, Iso-C17:0 CoA Isoheptadecanoyl-CoA  (cytosol)

4. 3-methylbutanoyl-CoA[acyl-carrier-protein] transferase (IVCOATA), EC 2.3.1.180
   acyl carrier protein + Isovaleryl-CoA ⇌ 3-methylbutanoyl-ACP,isovaleryl-ACP + Coenzyme A  (cytosol)

5. isoheptadecanoyl-1-acylglycerol-3-phosphate O-acyltransferase (ACOAAGPATI17), EC 2.3.1.51
   1-isoheptadecanoyl-sn-glycerol 3-phosphate (15-methyl-hexadecanoyl, iso-C17) + fa11coa, Iso-C17:0 CoA Isoheptadecanoyl-CoA → Coenzyme A + 1,2-diisoheptadecanoyl-sn-glycerol 3-phosphate (15-methyl-hexadecanoyl, iso-C17)  (cytosol)
   Genes: SAR11G3_RS02365

6. isoheptadecanoyl-phosphatidate cytidylyltransferase (DASYNI17), EC 2.7.7.41
   CTP + proton + 1,2-diisoheptadecanoyl-sn-glycerol 3-phosphate (15-methyl-hexadecanoyl, iso-C17) → CDP-1,2-diisoheptadecanoylglycerol (15-methyl-hexadecanoyl, iso-C17) + Diphosphate  (cytosol)
   Genes: SAR11G3_RS04855

7. isoheptadecanoyl-CDPdiacylglycerolsn-glycerol-3-phosphate 3-phosphatidyltransferase (PGSAI17), EC 2.7.8.5
   CDP-1,2-diisoheptadecanoylglycerol (15-methyl-hexadecanoyl, iso-C17) + Glycerol 3-phosphate → CMP + proton + Phosphatidylglycerophosphate (15-methyl-hexadecanoyl, iso-C17)  (cytosol)
   Genes: SAR11G3_RS03415

8. isoheptadecanoyl-Phosphatidylglycerophosphate phosphohydrolase (PGPPI17), EC 3.1.3.27
   Water + Phosphatidylglycerophosphate (15-methyl-hexadecanoyl, iso-C17) → Phosphatidylglycerol (15-methyl-hexadecanoyl, iso-C17) + hydrogenphosphate  (cytosol)
   Genes: SAR11G3_RS04980

9. isoheptadecanoyl-cardiolipin synthase (CLPNSI17), EC 2.7.8.-
   2 Phosphatidylglycerol (15-methyl-hexadecanoyl, iso-C17) ⇌ cardiolipin (15-methyl-hexadecanoyl, iso-C17) + Glycerol  (cytosol)

10. stearoyl-cardiolipin synthase (CLPNS180), EC 2.7.8.-
   2 Phosphatidylglycerol (dioctadecanoyl, n-C18:0) ⇌ cardiolipin (tetraoctadecanoyl, n-C18:0) + Glycerol  (cytosol)

11. anteisoheptadecanoyl-cardiolipin synthase (CLPNSAI17), EC 2.7.8.-
   2 Phosphatidylglycerol (14-methyl-hexadecanoyl, anteiso-C17) ⇌ cardiolipin (14-methyl-hexadecanoyl, anteiso-C17) + Glycerol  (cytosol)

12. isoheptadecanoyl-CDPdiacylglycerol-serine O-phosphatidyltransferase (PSSAI17), EC 2.7.8.8
   CDP-1,2-diisoheptadecanoylglycerol (15-methyl-hexadecanoyl, iso-C17) + L-serine → CMP + proton + Phosphatidylserine (15-methyl-hexadecanoyl, iso-C17)  (cytosol)
   Genes: SAR11G3_RS04265

13. isoheptadecanoyl-phosphatidylserine decarboxylase (PSDI17), EC 4.1.1.65
   proton + Phosphatidylserine (15-methyl-hexadecanoyl, iso-C17) → Carbon dioxide + Phosphatidylethanolamine (15-methyl-hexadecanoyl, iso-C17)  (cytosol)
   Genes: SAR11G3_RS04260

14. isoheptadecanoyl-glycerol-3-phosphate O-acyltransferase (G3PATI17), EC 2.3.1.15
   Glycerol 3-phosphate + fa11coa, Iso-C17:0 CoA Isoheptadecanoyl-CoA → 1-isoheptadecanoyl-sn-glycerol 3-phosphate (15-methyl-hexadecanoyl, iso-C17) + Coenzyme A  (cytosol)
   Genes: SAR11G3_RS05590 and SAR11G3_RS05405

15. anteisoheptadecanoyl-1-acylglycerol-3-phosphate O-acyltransferase (ACOAAGPATAI17), EC 2.3.1.51
   1-anteisoheptadecanoyl-sn-glycerol 3-phosphate (14-methyl-hexadecanoyl, anteiso-C17) + fa12coa,Anteiso-C17:0 CoA Anteisoheptadecanoyl-CoA → Coenzyme A + 1,2-dianteisoheptadecanoyl-sn-glycerol 3-phosphate (14-methyl-hexadecanoyl, anteiso-C17)  (cytosol)
   Genes: SAR11G3_RS02365

16. anteisoheptadecanoyl-phosphatidate cytidylyltransferase (DASYNAI17), EC 2.7.7.41
   CTP + proton + 1,2-dianteisoheptadecanoyl-sn-glycerol 3-phosphate (14-methyl-hexadecanoyl, anteiso-C17) → CDP-1,2-dianteisoheptadecanoylglycerol (14-methyl-hexadecanoyl, anteiso-C17) + Diphosphate  (cytosol)
   Genes: SAR11G3_RS04855

17. anteisoheptadecanoyl-CDPdiacylglycerolsn-glycerol-3-phosphate 3-phosphatidyltransferase (PGSAAI17), EC 2.7.8.5
   CDP-1,2-dianteisoheptadecanoylglycerol (14-methyl-hexadecanoyl, anteiso-C17) + Glycerol 3-phosphate → CMP + proton + Phosphatidylglycerophosphate (14-methyl-hexadecanoyl, anteiso-C17)  (cytosol)
   Genes: SAR11G3_RS03415

18. anteisoheptadecanoyl-Phosphatidylglycerophosphate phosphohydrolase (PGPPAI17), EC 3.1.3.27
   Water + Phosphatidylglycerophosphate (14-methyl-hexadecanoyl, anteiso-C17) → Phosphatidylglycerol (14-methyl-hexadecanoyl, anteiso-C17) + hydrogenphosphate  (cytosol)
   Genes: SAR11G3_RS04980

19. anteisoheptadecanoyl-CDPdiacylglycerol-serine O-phosphatidyltransferase (PSSAAI17), EC 2.7.8.8
   CDP-1,2-dianteisoheptadecanoylglycerol (14-methyl-hexadecanoyl, anteiso-C17) + L-serine → CMP + proton + Phosphatidylserine (14-methyl-hexadecanoyl, anteiso-C17)  (cytosol)
   Genes: SAR11G3_RS04265

20. anteisoheptadecanoyl-phosphatidylserine decarboxylase (PSDAI17), EC 4.1.1.65
   proton + Phosphatidylserine (14-methyl-hexadecanoyl, anteiso-C17) → Carbon dioxide + Phosphatidylethanolamine (14-methyl-hexadecanoyl, anteiso-C17)  (cytosol)
   Genes: SAR11G3_RS04260

21. anteisoheptadecanoyl-glycerol-3-phosphate O-acyltransferase (G3PATAI17), EC 2.3.1.15
   fa12coa,Anteiso-C17:0 CoA Anteisoheptadecanoyl-CoA + Glycerol 3-phosphate → 1-anteisoheptadecanoyl-sn-glycerol 3-phosphate (14-methyl-hexadecanoyl, anteiso-C17) + Coenzyme A  (cytosol)
   Genes: SAR11G3_RS05405 and SAR11G3_RS05590

22. glycerol-3-phosphate acyltransferase (C12:0) (G3PAT120), EC 2.3.1.15
   Dodecanoyl-ACP (n-C12:0ACP) + Glycerol 3-phosphate → 1-acyl-sn-glycerol 3-phosphate(2-) + acyl carrier protein  (cytosol)
   Genes: SAR11G3_RS05405 and SAR11G3_RS05590

23. 1-tetradecanoyl-sn-glycerol 3-phosphate O-acyltransferase (n-C12:0) (AGPAT120), EC 2.3.1.51
   1-acyl-sn-glycerol 3-phosphate(2-) + Dodecanoyl-ACP (n-C12:0ACP) → acyl carrier protein + 1,2-didodecanoyl-sn-glycerol 3-phosphate  (cytosol)
   Genes: SAR11G3_RS02365

24. CDP-diacylglycerol synthetase (n-C12:0) (DASYN120), EC 2.7.7.41
   CTP + proton + 1,2-didodecanoyl-sn-glycerol 3-phosphate → CDP-1,2-didodecanoylglycerol + Diphosphate  (cytosol)
   Genes: SAR11G3_RS04855

25. Phosphatidylglycerol synthase (n-C12:0) (PGSA120), EC 2.7.8.5
   CDP-1,2-didodecanoylglycerol + Glycerol 3-phosphate → CMP + proton + Phosphatidylglycerophosphate (didodecanoyl, n-C12:0)  (cytosol)
   Genes: SAR11G3_RS03415

26. phosphatidylglycerol phosphate phosphatase (n-C14:0) (PGPP120), EC 3.1.3.27
   Water + Phosphatidylglycerophosphate (didodecanoyl, n-C12:0) → Phosphatidylglycerol (didodecanoyl, n-C12:0) + hydrogenphosphate  (cytosol)
   Genes: SAR11G3_RS04980

27. Phosphatidylserine syntase (n-C12:0) (PSSA120), EC 2.7.8.8
   CDP-1,2-didodecanoylglycerol + L-serine → CMP + proton + phosphatidylserine (didodecanoyl, n-C12:0)  (cytosol)
   Genes: SAR11G3_RS04265

28. Phosphatidylserine decarboxylase (n-C12:0) (PSD120), EC 4.1.1.65
   proton + phosphatidylserine (didodecanoyl, n-C12:0) → Carbon dioxide + phosphatidylethanolamine (didodecanoyl, n-C12:0)  (cytosol)
   Genes: SAR11G3_RS04260

29. glycerol-3-phosphate acyltransferase (C14:0) (G3PAT140), EC 2.3.1.15
   Glycerol 3-phosphate + Myristoyl-ACP (n-C14:0ACP) → 1-tetradecanoyl-sn-glycerol 3-phosphate + acyl carrier protein  (cytosol)
   Genes: SAR11G3_RS05405 and SAR11G3_RS05590

30. myristoyl-1-acylglycerol-3-phosphate O-acyltransferase (ACOAAGPAT140), EC 2.3.1.51
   1-tetradecanoyl-sn-glycerol 3-phosphate + Tetradecanoyl-CoA (n-C14:0CoA) → Coenzyme A + 1,2-ditetradecanoyl-sn-glycerol 3-phosphate  (cytosol)
   Genes: SAR11G3_RS02365

31. CDP-diacylglycerol synthetase (n-C14:0) (DASYN140), EC 2.7.7.41
   CTP + proton + 1,2-ditetradecanoyl-sn-glycerol 3-phosphate → CDP-1,2-ditetradecanoylglycerol + Diphosphate  (cytosol)
   Genes: SAR11G3_RS04855

32. Phosphatidylglycerol synthase (n-C14:0) (PGSA140), EC 2.7.8.5
   CDP-1,2-ditetradecanoylglycerol + Glycerol 3-phosphate → CMP + proton + Phosphatidylglycerophosphate (ditetradecanoyl, n-C14:0)  (cytosol)
   Genes: SAR11G3_RS03415

33. phosphatidylglycerol phosphate phosphatase (n-C14:0) (PGPP140), EC 3.1.3.27
   Water + Phosphatidylglycerophosphate (ditetradecanoyl, n-C14:0) → Phosphatidylglycerol (ditetradecanoyl, n-C14:0) + hydrogenphosphate  (cytosol)
   Genes: SAR11G3_RS04980

34. Phosphatidylserine syntase (n-C14:0) (PSSA140), EC 2.7.8.8
   CDP-1,2-ditetradecanoylglycerol + L-serine → CMP + proton + phosphatidylserine (ditetradecanoyl, n-C14:0)  (cytosol)
   Genes: SAR11G3_RS04265

35. Phosphatidylserine decarboxylase (n-C14:0) (PSD140), EC 4.1.1.65
   proton + phosphatidylserine (ditetradecanoyl, n-C14:0) → Carbon dioxide + phosphatidylethanolamine (ditetradecanoyl, n-C14:0)  (cytosol)
   Genes: SAR11G3_RS04260

36. 1-tetradecanoyl-sn-glycerol 3-phosphate O-acyltransferase (n-C14:0) (AGPAT140), EC 2.3.1.51
   1-tetradecanoyl-sn-glycerol 3-phosphate + Myristoyl-ACP (n-C14:0ACP) → acyl carrier protein + 1,2-ditetradecanoyl-sn-glycerol 3-phosphate  (cytosol)
   Genes: SAR11G3_RS02365

37. glycerol-3-phosphate acyltransferase (C14:1) (G3PAT141), EC 2.3.1.15
   Glycerol 3-phosphate + cis-tetradec-7-enoyl-[acyl-carrier protein] (n-C14:1) → 1-tetradec-7-enoyl-sn-glycerol 3-phosphate + acyl carrier protein  (cytosol)
   Genes: SAR11G3_RS05405 and SAR11G3_RS05590

38. 1-tetradec-7-enoyl-sn-glycerol 3-phosphate O-acyltransferase (n-C14:1) (AGPAT141), EC 2.3.1.51
   1-tetradec-7-enoyl-sn-glycerol 3-phosphate + cis-tetradec-7-enoyl-[acyl-carrier protein] (n-C14:1) → acyl carrier protein + 1,2-ditetradec-7-enoyl-sn-glycerol 3-phosphate  (cytosol)
   Genes: SAR11G3_RS02365

39. CDP-diacylglycerol synthetase (n-C14:1) (DASYN141), EC 2.7.7.41
   CTP + proton + 1,2-ditetradec-7-enoyl-sn-glycerol 3-phosphate → CDP-1,2-ditetradec-7-enoylglycerol + Diphosphate  (cytosol)
   Genes: SAR11G3_RS04855

40. Phosphatidylglycerol synthase (n-C14:1) (PGSA141), EC 2.7.8.5
   CDP-1,2-ditetradec-7-enoylglycerol + Glycerol 3-phosphate → CMP + proton + Phosphatidylglycerophosphate (ditetradec-7-enoyl, n-C14:1)  (cytosol)
   Genes: SAR11G3_RS03415

41. phosphatidylglycerol phosphate phosphatase (n-C14:1) (PGPP141), EC 3.1.3.27
   Water + Phosphatidylglycerophosphate (ditetradec-7-enoyl, n-C14:1) → Phosphatidylglycerol (ditetradec-7-enoyl, n-C14:1) + hydrogenphosphate  (cytosol)
   Genes: SAR11G3_RS04980

42. Phosphatidylserine syntase (n-C14:1) (PSSA141), EC 2.7.8.8
   CDP-1,2-ditetradec-7-enoylglycerol + L-serine → CMP + proton + phosphatidylserine (ditetradec-7-enoyl, n-C14:1)  (cytosol)
   Genes: SAR11G3_RS04265

43. Phosphatidylserine decarboxylase (n-C14:1) (PSD141), EC 4.1.1.65
   proton + phosphatidylserine (ditetradec-7-enoyl, n-C14:1) → Carbon dioxide + phosphatidylethanolamine (ditetradec-7-enoyl, n-C14:1)  (cytosol)
   Genes: SAR11G3_RS04260

44. glycerol-3-phosphate acyltransferase (C16:0) (G3PAT160), EC 2.3.1.15
   Glycerol 3-phosphate + Palmitoyl-ACP (n-C16:0ACP) → 1-hexadecanoyl-sn-glycerol 3-phosphate + acyl carrier protein  (cytosol)
   Genes: SAR11G3_RS05405 and SAR11G3_RS05590

45. palmitoyl-1-acylglycerol-3-phosphate O-acyltransferase (ACOAAGPAT160), EC 2.3.1.51
   1-hexadecanoyl-sn-glycerol 3-phosphate + Palmitoyl-CoA (n-C16:0CoA) → Coenzyme A + 1,2-dihexadecanoyl-sn-glycerol 3-phosphate  (cytosol)
   Genes: SAR11G3_RS02365

46. CDP-diacylglycerol synthetase (n-C16:0) (DASYN160), EC 2.7.7.41
   CTP + proton + 1,2-dihexadecanoyl-sn-glycerol 3-phosphate → CDP-1,2-dihexadecanoylglycerol + Diphosphate  (cytosol)
   Genes: SAR11G3_RS04855

47. Phosphatidylglycerol synthase (n-C16:0) (PGSA160), EC 2.7.8.5
   CDP-1,2-dihexadecanoylglycerol + Glycerol 3-phosphate → CMP + proton + Phosphatidylglycerophosphate (dihexadecanoyl, n-C16:0)  (cytosol)
   Genes: SAR11G3_RS03415

48. phosphatidylglycerol phosphate phosphatase (n-C16:0) (PGPP160), EC 3.1.3.27
   Water + Phosphatidylglycerophosphate (dihexadecanoyl, n-C16:0) → Phosphatidylglycerol (dihexadecanoyl, n-C16:0) + hydrogenphosphate  (cytosol)
   Genes: SAR11G3_RS04980

49. Phosphatidylserine syntase (n-C16:0) (PSSA160), EC 2.7.8.8
   CDP-1,2-dihexadecanoylglycerol + L-serine → CMP + proton + phosphatidylserine (dihexadecanoyl, n-C16:0)  (cytosol)
   Genes: SAR11G3_RS04265

50. Phosphatidylserine decarboxylase (n-C16:0) (PSD160), EC 4.1.1.65
   proton + phosphatidylserine (dihexadecanoyl, n-C16:0) → Carbon dioxide + phosphatidylethanolamine (dihexadecanoyl, n-C16:0)  (cytosol)
   Genes: SAR11G3_RS04260

51. 1-hexadecanoyl-sn-glycerol 3-phosphate O-acyltransferase (n-C16:0) (AGPAT160), EC 2.3.1.51
   1-hexadecanoyl-sn-glycerol 3-phosphate + Palmitoyl-ACP (n-C16:0ACP) → acyl carrier protein + 1,2-dihexadecanoyl-sn-glycerol 3-phosphate  (cytosol)
   Genes: SAR11G3_RS02365

52. glycerol-3-phosphate acyltransferase (C16:1) (G3PAT161), EC 2.3.1.15
   Glycerol 3-phosphate + cis-hexadec-9-enoyl-[acyl-carrier protein] (n-C16:1) → 1-hexadec-9-enoyl-sn-glycerol 3-phosphate + acyl carrier protein  (cytosol)
   Genes: SAR11G3_RS05405 and SAR11G3_RS05590

53. 1-hexadec-7-enoyl-sn-glycerol 3-phosphate O-acyltransferase (n-C16:1) (AGPAT161), EC 2.3.1.51
   1-hexadec-9-enoyl-sn-glycerol 3-phosphate + cis-hexadec-9-enoyl-[acyl-carrier protein] (n-C16:1) → acyl carrier protein + 1,2-dihexadec-9-enoyl-sn-glycerol 3-phosphate  (cytosol)
   Genes: SAR11G3_RS02365

54. CDP-diacylglycerol synthetase (n-C16:1) (DASYN161), EC 2.7.7.41
   CTP + proton + 1,2-dihexadec-9-enoyl-sn-glycerol 3-phosphate → CDP-1,2-dihexadec-9-enoylglycerol + Diphosphate  (cytosol)
   Genes: SAR11G3_RS04855

55. Phosphatidylglycerol synthase (n-C16:1) (PGSA161), EC 2.7.8.5
   CDP-1,2-dihexadec-9-enoylglycerol + Glycerol 3-phosphate → CMP + proton + Phosphatidylglycerophosphate (dihexadec-9-enoyl, n-C16:1)  (cytosol)
   Genes: SAR11G3_RS03415

56. phosphatidylglycerol phosphate phosphatase (n-C16:1) (PGPP161), EC 3.1.3.27
   Water + Phosphatidylglycerophosphate (dihexadec-9-enoyl, n-C16:1) → Phosphatidylglycerol (dihexadec-9-enoyl, n-C16:1) + hydrogenphosphate  (cytosol)
   Genes: SAR11G3_RS04980

57. Phosphatidylserine syntase (n-C16:1) (PSSA161), EC 2.7.8.8
   CDP-1,2-dihexadec-9-enoylglycerol + L-serine → CMP + proton + phosphatidylserine (dihexadec-9-enoyl, n-C16:1)  (cytosol)
   Genes: SAR11G3_RS04265

58. Phosphatidylserine decarboxylase (n-C16:1) (PSD161), EC 4.1.1.65
   proton + phosphatidylserine (dihexadec-9-enoyl, n-C16:1) → Carbon dioxide + phosphatidylethanolamine (dihexadec-9enoyl, n-C16:1)  (cytosol)
   Genes: SAR11G3_RS04260

59. glycerol-3-phosphate acyltransferase (C18:0) (G3PAT180), EC 2.3.1.15
   Glycerol 3-phosphate + Octadecanoyl-ACP (n-C18:0ACP) → 1-octadecanoyl-sn-glycerol 3-phosphate + acyl carrier protein  (cytosol)
   Genes: SAR11G3_RS05405 and SAR11G3_RS05590

60. stearoyl-1-acylglycerol-3-phosphate O-acyltransferase (ACOAAGPAT180), EC 2.3.1.51
   1-octadecanoyl-sn-glycerol 3-phosphate + Stearoyl-CoA (n-C18:0CoA) → Coenzyme A + 1,2-dioctadecanoyl-sn-glycerol 3-phosphate  (cytosol)
   Genes: SAR11G3_RS02365

61. CDP-diacylglycerol synthetase (n-C18:0) (DASYN180), EC 2.7.7.41
   CTP + proton + 1,2-dioctadecanoyl-sn-glycerol 3-phosphate → CDP-1,2-dioctadecanoylglycerol + Diphosphate  (cytosol)
   Genes: SAR11G3_RS04855

62. Phosphatidylglycerol synthase (n-C18:0) (PGSA180), EC 2.7.8.5
   CDP-1,2-dioctadecanoylglycerol + Glycerol 3-phosphate → CMP + proton + Phosphatidylglycerophosphate (dioctadecanoyl, n-C18:0)  (cytosol)
   Genes: SAR11G3_RS03415

63. phosphatidylglycerol phosphate phosphatase (n-C18:0) (PGPP180), EC 3.1.3.27
   Water + Phosphatidylglycerophosphate (dioctadecanoyl, n-C18:0) → Phosphatidylglycerol (dioctadecanoyl, n-C18:0) + hydrogenphosphate  (cytosol)
   Genes: SAR11G3_RS04980

64. Phosphatidylserine syntase (n-C18:0) (PSSA180), EC 2.7.8.8
   CDP-1,2-dioctadecanoylglycerol + L-serine → CMP + proton + phosphatidylserine (dioctadecanoyl, n-C18:0)  (cytosol)
   Genes: SAR11G3_RS04265

65. Phosphatidylserine decarboxylase (n-C18:0) (PSD180), EC 4.1.1.65
   proton + phosphatidylserine (dioctadecanoyl, n-C18:0) → Carbon dioxide + phosphatidylethanolamine (dioctadecanoyl, n-C18:0)  (cytosol)
   Genes: SAR11G3_RS04260

66. 1-octadecanoyl-sn-glycerol 3-phosphate O-acyltransferase (n-C18:0) (AGPAT180), EC 2.3.1.51
   1-octadecanoyl-sn-glycerol 3-phosphate + Octadecanoyl-ACP (n-C18:0ACP) → acyl carrier protein + 1,2-dioctadecanoyl-sn-glycerol 3-phosphate  (cytosol)
   Genes: SAR11G3_RS02365

67. glycerol-3-phosphate acyltransferase (C18:1) (G3PAT181), EC 2.3.1.15
   Glycerol 3-phosphate + cis-octadec-11-enoyl-[acyl-carrier protein] (n-C18:1) → 1-octadec-11-enoyl-sn-glycerol 3-phosphate + acyl carrier protein  (cytosol)
   Genes: SAR11G3_RS05405 and SAR11G3_RS05590

68. 1-octadec-7-enoyl-sn-glycerol 3-phosphate O-acyltransferase (n-C18:1) (AGPAT181), EC 2.3.1.51
   1-octadec-11-enoyl-sn-glycerol 3-phosphate + cis-octadec-11-enoyl-[acyl-carrier protein] (n-C18:1) → acyl carrier protein + 1,2-dioctadec-11-enoyl-sn-glycerol 3-phosphate  (cytosol)
   Genes: SAR11G3_RS02365

69. CDP-diacylglycerol synthetase (n-C18:1) (DASYN181), EC 2.7.7.41
   CTP + proton + 1,2-dioctadec-11-enoyl-sn-glycerol 3-phosphate → CDP-1,2-dioctadec-11-enoylglycerol + Diphosphate  (cytosol)
   Genes: SAR11G3_RS04855

70. Phosphatidylglycerol synthase (n-C18:1) (PGSA181), EC 2.7.8.5
   CDP-1,2-dioctadec-11-enoylglycerol + Glycerol 3-phosphate → CMP + proton + Phosphatidylglycerophosphate (dioctadec-11-enoyl, n-C18:1)  (cytosol)
   Genes: SAR11G3_RS03415

71. phosphatidylglycerol phosphate phosphatase (n-C18:1) (PGPP181), EC 3.1.3.27
   Water + Phosphatidylglycerophosphate (dioctadec-11-enoyl, n-C18:1) → Phosphatidylglycerol (dioctadec-11-enoyl, n-C18:1) + hydrogenphosphate  (cytosol)
   Genes: SAR11G3_RS04980

72. Phosphatidylserine syntase (n-C18:1) (PSSA181), EC 2.7.8.8
   CDP-1,2-dioctadec-11-enoylglycerol + L-serine → CMP + proton + phosphatidylserine (dioctadec-11-enoyl, n-C18:1)  (cytosol)
   Genes: SAR11G3_RS04265

73. Phosphatidylserine decarboxylase (n-C18:1) (PSD181), EC 4.1.1.65
   proton + phosphatidylserine (dioctadec-11-enoyl, n-C18:1) → Carbon dioxide + phosphatidylethanolamine (dioctadec-11-enoyl, n-C18:1)  (cytosol)
   Genes: SAR11G3_RS04260

74. anteisopentadecanoyl-glycerol-3-phosphate O-acyltransferase (G3PATAI15), EC 2.3.1.15
   fa4coa,Anteiso-C15:0 CoA Anteisopentadecanoyl-CoA + Glycerol 3-phosphate + proton → 1-anteisopentadecanoyl-sn-glycerol 3-phosphate (12-methyl-tetradecanoyl, anteiso-C15) + Coenzyme A  (cytosol)
   Genes: SAR11G3_RS05405 and SAR11G3_RS05590

75. anteisopentadecanoyl-1-acylglycerol-3-phosphate O-acyltransferase (ACOAAGPATAI15), EC 2.3.1.51
   1-anteisopentadecanoyl-sn-glycerol 3-phosphate (12-methyl-tetradecanoyl, anteiso-C15) + fa4coa,Anteiso-C15:0 CoA Anteisopentadecanoyl-CoA → Coenzyme A + proton + 1,2-dianteisopentadecanoyl-sn-glycerol 3-phosphate (12-methyl-tetradecanoyl, anteiso-C15)  (cytosol)
   Genes: SAR11G3_RS02365

76. anteisopentadecanoyl-phosphatidate cytidylyltransferase (DASYNAI15), EC 2.7.7.41
   CTP + proton + 1,2-dianteisopentadecanoyl-sn-glycerol 3-phosphate (12-methyl-tetradecanoyl, anteiso-C15) → CDP-1,2-dianteisopentadecanoylglycerol (12-methyl-tetradecanoyl, anteiso-C15) + Diphosphate  (cytosol)
   Genes: SAR11G3_RS04855

77. anteisopentadecanoyl-CDPdiacylglycerolsn-glycerol-3-phosphate 3-phosphatidyltransferase (PGSAAI15), EC 2.7.8.5
   CDP-1,2-dianteisopentadecanoylglycerol (12-methyl-tetradecanoyl, anteiso-C15) + Glycerol 3-phosphate → CMP + proton + Phosphatidylglycerophosphate (12-methyl-tetradecanoyl, anteiso-C15)  (cytosol)
   Genes: SAR11G3_RS03415

78. anteisopentadecanoyl-Phosphatidylglycerophosphate phosphohydrolase (PGPPAI15), EC 3.1.3.27
   Water + Phosphatidylglycerophosphate (12-methyl-tetradecanoyl, anteiso-C15) → Phosphatidylglycerol (12-methyl-tetradecanoyl, anteiso-C15) + hydrogenphosphate  (cytosol)
   Genes: SAR11G3_RS04980

79. anteisopentadecanoyl-CDPdiacylglycerol-serine O-phosphatidyltransferase (PSSAAI15), EC 2.7.8.8
   CDP-1,2-dianteisopentadecanoylglycerol (12-methyl-tetradecanoyl, anteiso-C15) + L-serine → CMP + proton + Phosphatidylserine (12-methyl-tetradecanoyl, anteiso-C15)  (cytosol)
   Genes: SAR11G3_RS04265

80. anteisopentadecanoyl-phosphatidylserine decarboxylase (PSDAI15), EC 4.1.1.65
   proton + Phosphatidylserine (12-methyl-tetradecanoyl, anteiso-C15) → Carbon dioxide + Phosphatidylethanolamine (12-methyl-tetradecanoyl, anteiso-C15)  (cytosol)
   Genes: SAR11G3_RS04260

81. isotetradecanoyl-glycerol-3-phosphate O-acyltransferase (G3PATI14), EC 2.3.1.15
   Glycerol 3-phosphate + proton + fa1coa,Iso-C14:0 CoA Isotetradecanoyl-CoA → 1-isotetradecanoyl-sn-glycerol 3-phosphate (12-methyl-tridecanoyl, iso-C14) + Coenzyme A  (cytosol)
   Genes: SAR11G3_RS05405 and SAR11G3_RS05590

82. isotetradecanoyl-1-acylglycerol-3-phosphate O-acyltransferase (ACOAAGPATI14), EC 2.3.1.51
   1-isotetradecanoyl-sn-glycerol 3-phosphate (12-methyl-tridecanoyl, iso-C14) + fa1coa,Iso-C14:0 CoA Isotetradecanoyl-CoA → Coenzyme A + proton + 1,2-diisotetradecanoyl-sn-glycerol 3-phosphate (12-methyl-tridecanoyl, iso-C14)  (cytosol)
   Genes: SAR11G3_RS02365

83. isotetradecanoyl-phosphatidate cytidylyltransferase (DASYNI14), EC 2.7.7.41
   CTP + proton + 1,2-diisotetradecanoyl-sn-glycerol 3-phosphate (12-methyl-tridecanoyl, iso-C14) → CDP-1,2-diisotetradecanoylglycerol (12-methyl-tridecanoyl, iso-C14) + Diphosphate  (cytosol)
   Genes: SAR11G3_RS04855

84. isotetradecanoyl-CDPdiacylglycerolsn-glycerol-3-phosphate 3-phosphatidyltransferase (PGSAI14), EC 2.7.8.5
   CDP-1,2-diisotetradecanoylglycerol (12-methyl-tridecanoyl, iso-C14) + Glycerol 3-phosphate → CMP + proton + Phosphatidylglycerophosphate (12-methyltridecanoyl, iso-C14)  (cytosol)
   Genes: SAR11G3_RS03415

85. isotetradecanoyl-Phosphatidylglycerophosphate phosphohydrolase (PGPPI14), EC 3.1.3.27
   Water + Phosphatidylglycerophosphate (12-methyltridecanoyl, iso-C14) → Phosphatidylglycerol (12-methyltridecanoyl, iso-C14) + hydrogenphosphate  (cytosol)
   Genes: SAR11G3_RS04980

86. isotetradecanoyl-CDPdiacylglycerol-serine O-phosphatidyltransferase (PSSAI14), EC 2.7.8.8
   CDP-1,2-diisotetradecanoylglycerol (12-methyl-tridecanoyl, iso-C14) + L-serine → CMP + proton + Phosphatidylserine (12-methyl-tridecanoyl, iso-C14)  (cytosol)
   Genes: SAR11G3_RS04265

87. isotetradecanoyl-phosphatidylserine decarboxylase (PSDI14), EC 4.1.1.65
   proton + Phosphatidylserine (12-methyl-tridecanoyl, iso-C14) → Carbon dioxide + Phosphatidylethanolamine (12-methyl-tridecanoyl, iso-C14)  (cytosol)
   Genes: SAR11G3_RS04260

88. isopentadecanoyl-glycerol-3-phosphate O-acyltransferase (G3PATI15), EC 2.3.1.15
   Glycerol 3-phosphate + proton + fa3coa,Iso-C15:0 CoA Isopentadecanoyl-CoA → 1-isopentadecanoyl-sn-glycerol 3-phosphate (13-methyl-tetradecanoyl, iso-C15) + Coenzyme A  (cytosol)
   Genes: SAR11G3_RS05405 and SAR11G3_RS05590

89. isopentadecanoyl-1-acylglycerol-3-phosphate O-acyltransferase (ACOAAGPATI15), EC 2.3.1.51
   1-isopentadecanoyl-sn-glycerol 3-phosphate (13-methyl-tetradecanoyl, iso-C15) + fa3coa,Iso-C15:0 CoA Isopentadecanoyl-CoA → Coenzyme A + proton + 1,2-diisopentadecanoyl-sn-glycerol 3-phosphate (13-methyl-tetradecanoyl, iso-C15)  (cytosol)
   Genes: SAR11G3_RS02365

90. isopentadecanoyl-phosphatidate cytidylyltransferase (DASYNI15), EC 2.7.7.41
   CTP + proton + 1,2-diisopentadecanoyl-sn-glycerol 3-phosphate (13-methyl-tetradecanoyl, iso-C15) → CDP-1,2-diisopentadecanoylglycerol (13-methyl-tetradecanoyl, iso-C15) + Diphosphate  (cytosol)
   Genes: SAR11G3_RS04855

91. isopentadecanoyl-CDPdiacylglycerolsn-glycerol-3-phosphate 3-phosphatidyltransferase (PGSAI15), EC 2.7.8.5
   CDP-1,2-diisopentadecanoylglycerol (13-methyl-tetradecanoyl, iso-C15) + Glycerol 3-phosphate → CMP + proton + Phosphatidylglycerophosphate (13-methyltetradecanoyl, iso-C15)  (cytosol)
   Genes: SAR11G3_RS03415

92. isopentadecanoyl-Phosphatidylglycerophosphate phosphohydrolase (PGPPI15), EC 3.1.3.27
   Water + Phosphatidylglycerophosphate (13-methyltetradecanoyl, iso-C15) → Phosphatidylglycerol (13-methyltetradecanoyl, iso-C15) + hydrogenphosphate  (cytosol)
   Genes: SAR11G3_RS04980

93. isopentadecanoyl-CDPdiacylglycerol-serine O-phosphatidyltransferase (PSSAI15), EC 2.7.8.8
   CDP-1,2-diisopentadecanoylglycerol (13-methyl-tetradecanoyl, iso-C15) + L-serine → CMP + proton + Phosphatidylserine (13-methyl-tetradecanoyl, iso-C15)  (cytosol)
   Genes: SAR11G3_RS04265

94. isopentadecanoyl-phosphatidylserine decarboxylase (PSDI15), EC 4.1.1.65
   proton + Phosphatidylserine (13-methyl-tetradecanoyl, iso-C15) → Carbon dioxide + Phosphatidylethanolamine (13-methyl-tetradecanoyl, iso-C15)  (cytosol)
   Genes: SAR11G3_RS04260

95. isohexadecanoyl-glycerol-3-phosphate O-acyltransferase (G3PATI16), EC 2.3.1.15
   Glycerol 3-phosphate + proton + fa6coa,Iso-C16:0 CoA Isohexadecanoyl-CoA → 1-isohexadecanoyl-sn-glycerol 3-phosphate (14-methyl-pentadecanoyl, iso-C16) + Coenzyme A  (cytosol)
   Genes: SAR11G3_RS05405 and SAR11G3_RS05590

96. isohexadecanoyl-1-acylglycerol-3-phosphate O-acyltransferase (ACOAAGPATI16), EC 2.3.1.51
   1-isohexadecanoyl-sn-glycerol 3-phosphate (14-methyl-pentadecanoyl, iso-C16) + fa6coa,Iso-C16:0 CoA Isohexadecanoyl-CoA → Coenzyme A + proton + 1,2-diisohexadecanoyl-sn-glycerol 3-phosphate (14-methyl-pentadecanoyl, iso-C16)  (cytosol)
   Genes: SAR11G3_RS02365

97. isohexadecanoyl-phosphatidate cytidylyltransferase (DASYNI16), EC 2.7.7.41
   CTP + proton + 1,2-diisohexadecanoyl-sn-glycerol 3-phosphate (14-methyl-pentadecanoyl, iso-C16) → CDP-1,2-diisohexadecanoylglycerol (14-methyl-pentadecanoyl, iso-C16) + Diphosphate  (cytosol)
   Genes: SAR11G3_RS04855

98. isohexadecanoyl-CDPdiacylglycerolsn-glycerol-3-phosphate 3-phosphatidyltransferase (PGSAI16), EC 2.7.8.5
   CDP-1,2-diisohexadecanoylglycerol (14-methyl-pentadecanoyl, iso-C16) + Glycerol 3-phosphate → CMP + proton + Phosphatidylglycerophosphate (14-methylpentadecanoyl, iso-C16)  (cytosol)
   Genes: SAR11G3_RS03415

99. isohexadecanoyl-Phosphatidylglycerophosphate phosphohydrolase (PGPPI16), EC 3.1.3.27
   Water + Phosphatidylglycerophosphate (14-methylpentadecanoyl, iso-C16) → Phosphatidylglycerol (14-methylpentadecanoyl, iso-C16) + hydrogenphosphate  (cytosol)
   Genes: SAR11G3_RS04980

100. isohexadecanoyl-CDPdiacylglycerol-serine O-phosphatidyltransferase (PSSAI16), EC 2.7.8.8
   CDP-1,2-diisohexadecanoylglycerol (14-methyl-pentadecanoyl, iso-C16) + L-serine → CMP + proton + Phosphatidylserine (14-methyl-pentadecanoyl, iso-C16)  (cytosol)
   Genes: SAR11G3_RS04265

101. isohexadecanoyl-phosphatidylserine decarboxylase (PSDI16), EC 4.1.1.65
   proton + Phosphatidylserine (14-methyl-pentadecanoyl, iso-C16) → Carbon dioxide + Phosphatidylethanolamine (14-methyl-pentadecanoyl, iso-C16)  (cytosol)
   Genes: SAR11G3_RS04260

102. Malonyl-ACP synthase (MALACPS)
   Acetoacetyl-ACP + Carbon dioxide + Coenzyme A → Acetyl-CoA + proton + Malonyl-[acyl-carrier protein]  (cytosol)

Genes: SAR11G3_RS02365, SAR11G3_RS04855, SAR11G3_RS05405, SAR11G3_RS05590, SAR11G3_RS04980, SAR11G3_RS03415, SAR11G3_RS04260, SAR11G3_RS04265